Fatty acid elongation in Bacillus sp. OK048
Subsystem of 1882761.0 (lanl/friendlyNets), a genome-scale metabolic model of Bacillus sp. OK048. It holds 18 reactions and 23 genes.
The model file names no subsystems; reactions are grouped by the subsystem or pathway that their identifiers have in BiGG, VMH, KEGG or MetaCyc, so a group may be only a fragment of its pathway.

1. (S)-3-Hydroxyhexadecanoyl-CoA:NAD+ oxidoreductase, EC 1.1.1.211, 1.1.1.35
   (S)-3-Hydroxyhexadecanoyl-CoA + NAD <-> 3-Oxopalmitoyl-CoA + NADH + H+  (cytosol)
   Genes: SDM74508.1

2. myristoyl-CoA:acetylCoA C-myristoyltransferase, EC 2.3.1.155, 2.3.1.16
   Myristoyl-CoA + Acetyl-CoA <-> CoA + 3-Oxopalmitoyl-CoA  (cytosol)
   Genes: SDM74533.1 or SDN31542.1 or SDL95394.1 or SDN32004.1 or SDN47166.1 or SDL96598.1 or SDM15589.1 or SDL97615.1

3. Hexanoyl-CoA:acetyl-CoA C-acyltransferase, EC 2.3.1.16
   Hexanoyl-CoA + Acetyl-CoA <-> 3-Oxooctanoyl-CoA + CoA  (cytosol)
   Genes: SDM74533.1 or SDN31542.1 or SDL95394.1 or SDN32004.1 or SDN47166.1 or SDL96598.1 or SDM15589.1 or SDL97615.1

4. (S)-Hydroxyoctanoyl-CoA:NAD+ oxidoreductase, EC 1.1.1.211, 1.1.1.35
   NAD + (S)-Hydroxyoctanoyl-CoA <-> NADH + H+ + 3-Oxooctanoyl-CoA  (cytosol)
   Genes: SDM74508.1

5. (S)-Hydroxydecanoyl-CoA hydro-lyase, EC 4.2.1.17, 4.2.1.74
   (S)-Hydroxydecanoyl-CoA <-> (2E)-Decenoyl-CoA + H2O  (cytosol)
   Genes: SDM25015.1 or SDN31648.1 or SDN12517.1 or SDN47136.1 or SDN31833.1 or SDM04343.1 or SDL95922.1 or SDL96479.1 or SDN31873.1 or SDN13297.1

6. (S)-3-Hydroxydodecanoyl-CoA hydro-lyase, EC 4.2.1.17, 4.2.1.74
   (S)-3-Hydroxydodecanoyl-CoA <-> H2O + (2E)-Dodecenoyl-CoA  (cytosol)
   Genes: SDM25015.1 or SDN31648.1 or SDN12517.1 or SDN47136.1 or SDN31833.1 or SDM04343.1 or SDL95922.1 or SDL96479.1 or SDN31873.1 or SDN13297.1

7. (S)-3-Hydroxytetradecanoyl-CoA:NAD+ oxidoreductase, EC 1.1.1.211, 1.1.1.35
   (S)-3-Hydroxytetradecanoyl-CoA + NAD <-> 3-Oxotetradecanoyl-CoA + NADH + H+  (cytosol)
   Genes: SDM74508.1

8. Lauroyl-CoA:acetyl-CoA C-acyltransferase, EC 2.3.1.16
   Acetyl-CoA + Lauroyl-CoA <-> CoA + 3-Oxotetradecanoyl-CoA  (cytosol)
   Genes: SDN31542.1 or SDL95394.1 or SDN32004.1 or SDN47166.1 or SDL96598.1 or SDM15589.1 or SDL97615.1 or SDN31542.1 or SDL95394.1 or SDN32004.1 or SDN47166.1 or SDL96598.1 or SDM15589.1 or SDL97615.1

9. (S)-3-Hydroxyhexadecanoyl-CoA hydro-lyase, EC 4.2.1.17, 4.2.1.74
   (S)-3-Hydroxyhexadecanoyl-CoA <-> (2E)-Hexadecenoyl-CoA + H2O  (cytosol)
   Genes: SDM25015.1 or SDN31648.1 or SDN12517.1 or SDN47136.1 or SDN31833.1 or SDM04343.1 or SDL95922.1 or SDL96479.1 or SDN31873.1 or SDN13297.1

10. (S)-Hydroxydecanoyl-CoA:NAD+ oxidoreductase, EC 1.1.1.211, 1.1.1.35
   NAD + (S)-Hydroxydecanoyl-CoA <-> 3-Oxodecanoyl-CoA + NADH + H+  (cytosol)
   Genes: SDM74508.1

11. Octanoyl-CoA:acetyl-CoA C-acyltransferase, EC 2.3.1.16
   Acetyl-CoA + Octanoyl-CoA <-> CoA + 3-Oxodecanoyl-CoA  (cytosol)
   Genes: SDM74533.1 or SDN31542.1 or SDL95394.1 or SDN32004.1 or SDN47166.1 or SDL96598.1 or SDM15589.1 or SDL97615.1 or SDN31542.1 or SDL95394.1 or SDN32004.1 or SDN47166.1 or SDL96598.1 or SDM15589.1 or SDL97615.1

12. (S)-Hydroxyoctanoyl-CoA hydro-lyase, EC 4.2.1.17, 4.2.1.74
   (S)-Hydroxyoctanoyl-CoA <-> H2O + (2E)-Octenoyl-CoA  (cytosol)
   Genes: SDM25015.1 or SDN31648.1 or SDN12517.1 or SDN47136.1 or SDN31833.1 or SDM04343.1 or SDL95922.1 or SDL96479.1 or SDN31873.1 or SDN13297.1

13. Decanoyl-CoA:acetyl-CoA C-acyltransferase, EC 2.3.1.16
   Acetyl-CoA + Decanoyl-CoA <-> 3-Oxododecanoyl-CoA + CoA  (cytosol)
   Genes: SDM74533.1 or SDN31542.1 or SDL95394.1 or SDN32004.1 or SDN47166.1 or SDL96598.1 or SDM15589.1 or SDL97615.1 or SDN31542.1 or SDL95394.1 or SDN32004.1 or SDN47166.1 or SDL96598.1 or SDM15589.1 or SDL97615.1

14. (S)-3-Hydroxydodecanoyl-CoA:NAD+ oxidoreductase, EC 1.1.1.211, 1.1.1.35
   NAD + (S)-3-Hydroxydodecanoyl-CoA <-> NADH + H+ + 3-Oxododecanoyl-CoA  (cytosol)
   Genes: SDM74508.1

15. (S)-Hydroxyhexanoyl-CoA:NAD+ oxidoreductase, EC 1.1.1.211, 1.1.1.35
   (S)-Hydroxyhexanoyl-CoA + NAD <-> 3-Oxohexanoyl-CoA + NADH + H+  (cytosol)
   Genes: SDM74508.1 or SDM15638.1

16. butanoyl-CoA:acetyl-CoA C-butanoyltransferase, EC 2.3.1.16, 2.3.1.9
   Acetyl-CoA + Butyryl-CoA <-> CoA + 3-Oxohexanoyl-CoA  (cytosol)
   Genes: SDM74533.1 or SDN31542.1 or SDL95394.1 or SDN32004.1 or SDN47166.1 or SDL96598.1 or SDM15589.1 or SDL97615.1 or SDL96598.1 or SDN47166.1 or SDM48482.1 or SDN32004.1 or SDL95394.1 or SDN25041.1 or SDN31542.1 or SDN01415.1 or SDL97615.1

17. (S)-3-Hydroxytetradecanoyl-CoA hydro-lyase, EC 4.2.1.17, 4.2.1.74
   (S)-3-Hydroxytetradecanoyl-CoA <-> H2O + (2E)-Tetradecenoyl-CoA  (cytosol)
   Genes: SDM25015.1 or SDN31648.1 or SDN12517.1 or SDN47136.1 or SDN31833.1 or SDM04343.1 or SDL95922.1 or SDL96479.1 or SDN31873.1 or SDN13297.1

18. (S)-Hydroxyhexanoyl-CoA hydro-lyase, EC 4.2.1.-, 4.2.1.17, 4.2.1.74
   (S)-Hydroxyhexanoyl-CoA <-> H2O + (2E)-Hexenoyl-CoA  (cytosol)
   Genes: SDM25015.1 or SDN31648.1 or SDN12517.1 or SDN47136.1 or SDN31833.1 or SDM04343.1 or SDL95922.1 or SDL96479.1 or SDN31873.1 or SDN13297.1